Empty model structure (qLSLab/integrate): Exchange and demand reactions
Organism: Homo sapiens
67 reactions.

Boundary reactions, extracellular, leaves the system: lactatex; glutamatex; aspartatex; CO2x; NH3x; ureax; guanidinoacetatex; putrescinex; biomassx; H2O2x; GSSGx; 2oxobutyratex; carnitinex; spermidinex; sperminex; 5methylTHFx; dihydrobiopterinx; creatininex; tcyntx; sulfitex; anthx; bAla; Homocarnosine; 4-Aminobutanoate.
Boundary reactions, extracellular, enters the system: glucosex; glutamatex; glutaminex; aspartatex; UMPx; O2x; argininex; prolinex; leucinex; isoleucinex; methionine; glycinex; phenylalaninex; serinex; asparaginex; folatex; pyruvatex; putrescinex; valinex; tmlysx; tetrahydrobiopterinx; histidinex; lysinex; carnosinex; csnx; cysteinex; cyanx; threoninex; tryptophanx; tyrosinex; cystinex; 3hydroxybutanoatex; GSHx; CMPx; Thymidine.
Boundary reactions, extracellular, both ways: Hx; H2Ox; alaninex; palmitatex.
Boundary reactions, cytosol, enters the system: Pic.
Boundary reactions, extracellular, closed by default: riboflavinx; octanoyl_ACP.
Boundary reactions, cytosol, leaves the system: tcyntc.